AGORA2 Ruminiclostridium thermocellum DSM 1313: Nucleotide salvage pathway
Organism: Ruminiclostridium thermocellum DSM 1313
4 reactions and 4 genes.

- Adenine + 5-Phospho-alpha-D-ribose 1-diphosphate -> AMP + Diphosphate in the cytosol. Adenine Phosphoribosyltransferase (EC 2.4.2.7, 2.4.2.8), encoded by CLO1313_RS04650.
- Guanine + 5-Phospho-alpha-D-ribose 1-diphosphate -> GMP + Diphosphate in the cytosol. Guanine Phosphoribosyltransferase (EC 2.4.2.22, 2.4.2.7, 2.4.2.8), encoded by CLO1313_RS14875.
- Hypoxanthine + 5-Phospho-alpha-D-ribose 1-diphosphate -> IMP + Diphosphate in the cytosol. Hypoxanthine Phosphoribosyltransferase (Hypoxanthine) (EC 2.4.2.8), encoded by CLO1313_RS14875.
- 5-Phospho-alpha-D-ribose 1-diphosphate + uracil -> Diphosphate + UMP in the cytosol. uracil phosphoribosyltransferase (EC 2.4.2.9), encoded by CLO1313_RS06410 and (CLO1313_RS00955 or CLO1313_RS06410).